bin_084 (David-Lee86/min-com-choc): pyrimidine deoxyribonucleotide phosphorylation
Organism: an organism or community that the file does not name
4 reactions and 4 genes.

- ATP + dCMP → ADP + dCDP in the cytosol. ATP:CMP phosphotransferase, encoded by bin_084_contig1_450410_451093_-.
- ATP + dCDP → ADP + dCTP in the cytosol. ATP:nucleoside-diphosphate phosphatransferase, encoded by bin_084_contig3_493777_494208_-.
- ATP + dTMP → ADP + dTDP in the cytosol. ATP:dTMP phosphotransferase, encoded by (bin_084_contig1_268798_268971_-) or (bin_084_contig1_269078_269428_-).
- ATP + dTDP → ADP + dTTP in the cytosol. ATP:nucleoside-diphosphate phosphatransferase, encoded by bin_084_contig3_493777_494208_-.